A KEGG organism pathway
Organism: Rhodococcus sp. RCBS9 (Prokaryotes > Bacteria > Actinomycetota > Rhodococcus)
Genes are placed on KEGG's reference pathway by orthology. The organism may not use every step.
Only part of this genome's gene assignments is listed here.

Reactions
2-Oxo-3-hydroxy-4-phosphobutanoate <=> O-Phospho-4-hydroxy-L-threonine. O-Phospho-4-hydroxy-L-threonine + 2-Oxoglutarate <=> 2-Oxo-3-hydroxy-4-phosphobutanoate + L-Glutamate (R05085, EC 2.6.1.52). Catalysed by phosphoserine aminotransferase: serC (P0M12_05150).
D-Ribose 5-phosphate + D-Glyceraldehyde 3-phosphate + L-Glutamine => Pyridoxal phosphate. D-Ribose 5-phosphate + D-Glyceraldehyde 3-phosphate + L-Glutamine <=> Pyridoxal phosphate + L-Glutamate + 3 H2O + Orthophosphate (R10089, EC 4.3.3.6). Catalysed by pyridoxal 5'-phosphate synthase pdxS subunit: pdxS (P0M12_26245); pyridoxal 5'-phosphate synthase pdxT subunit: pdxT (P0M12_26280).
O-Phospho-4-hydroxy-L-threonine => 4-Hydroxy-L-threonine. O-Phospho-4-hydroxy-L-threonine + H2O <=> 4-Hydroxy-L-threonine + Orthophosphate (R05086, EC 4.2.3.1). Catalysed by threonine synthase: thrC (P0M12_01675).
Pyridoxal => Pyridoxal phosphate. ATP + Pyridoxal <=> ADP + Pyridoxal phosphate (R00174, EC 2.7.1.35). Catalysed by pyridoxine kinase: thiD (P0M12_27885).
Pyridoxine => Pyridoxine phosphate. ATP + Pyridoxine <=> ADP + Pyridoxine phosphate (R01909, EC 2.7.1.35). Catalysed by pyridoxine kinase: thiD.
Pyridoxamine => Pyridoxamine phosphate. ATP + Pyridoxamine <=> ADP + Pyridoxamine phosphate (R02493, EC 2.7.1.35). Catalysed by pyridoxine kinase: thiD.

The pathway described above: Vitamin B6 metabolism - Rhodococcus sp. RCBS9
KEGG pathway rhrc00750
Class: Metabolism > Metabolism of cofactors and vitamins

Modules complete in this genome
Pyridoxal phosphate biosynthesis, R5P + glyceraldehyde-3P + glutamine => pyridoxal-P (M00916)
